Cardiolipin Biosynthesis CL(i-13:0/a-13:0/i-21:0/i-15:0)[rac] (SMP0357761)

Organism: Homo sapiens
Category: Metabolite Pathway / Metabolic

Reactions among these elements
1. Dihydroxyacetone phosphate + NADH => Glycerol 3-phosphate + NAD; catalysed by Glycerol-3-phosphate dehydrogenase [NAD(+)], cytoplasmic (GPD1)
2. Isotridecanoyl-CoA + Glycerol 3-phosphate => Coenzyme A + LysoPA(i-13:0/0:0); catalysed by Glycerol-3-phosphate acyltransferase (GPAM)
3. LysoPA(i-13:0/0:0) + Anteisotridecanoyl-CoA => PA(i-13:0/a-13:0) + Coenzyme A; catalysed by 1-Acyl-sn-glycerol-3-phosphate acyltransferase epsilon (AGPAT5)
4. Cytidine triphosphate + PA(i-13:0/a-13:0) => Pyrophosphate + CDP-DG(i-13:0/a-13:0); catalysed by Phosphatidate cytidylyltransferase 2 (CDS2)
5. CDP-DG(i-13:0/a-13:0) + Glycerol 3-phosphate => PGP(i-13:0/a-13:0) + Cytidine monophosphate; catalysed by CDP-diacylglycerol--glycerol-3-phosphate 3-phosphatidyltransferase, mitochondrial (PGS1)

Proteins
Glycerol-3-phosphate dehydrogenase [NAD(+)], cytoplasmic (GPD1, P21695); 1-Acyl-sn-glycerol-3-phosphate acyltransferase epsilon (AGPAT5, Q9NUQ2); Phosphatidate cytidylyltransferase 2 (CDS2, O95674); CDP-diacylglycerol--glycerol-3-phosphate 3-phosphatidyltransferase, mitochondrial (PGS1, Q32NB8); Phosphatidylglycerophosphatase and protein-tyrosine phosphatase 1 (PTPMT1, Q8WUK0); Cardiolipin synthase (CRLS1, Q9UJA2); Glycerol-3-phosphate acyltransferase

Genes in the diagram
GPAM

Metabolites
Anteisotridecanoyl-CoA; CDP-DG(i-13:0/a-13:0); CDP-DG(i-21:0/i-15:0); Coenzyme A; Cytidine monophosphate; Cytidine triphosphate; Dihydroxyacetone phosphate; Glycerol 3-phosphate; Hydrogen Ion; Isotridecanoyl-CoA; LysoPA(i-13:0/0:0); NAD; NADH; PA(i-13:0/a-13:0); PG(16:0/16:0); PGP(i-13:0/a-13:0); Phosphate; Pyrophosphate; Water

Description
Cardiolipin (CL) is an important component of the inner mitochondrial membrane where it constitutes about 20% of the total lipid composition. It is essential for the optimal function of numerous enzymes that are involved in mitochondrial energy metabolism (Wikipedia). Cardiolipin biosynthesis occurs mainly in the mitochondria, but there also exists an alternative synthesis route for CDP-diacylglycerol that takes place in the endoplasmic reticulum. This second route may supplement this pathway. All membrane-localized enzymes are coloured dark green in the image. First, dihydroxyacetone phosphate (or glycerone phosphate) from glycolysis is used by the cytosolic enzyme glycerol-3-phosphate dehydrogenase [NAD(+)] to synthesize sn-glycerol 3-phosphate. Second, the mitochondrial outer membrane enzyme glycerol-3-phosphate acyltransferase esterifies an acyl-group to the sn-1 position of sn-glycerol 3-phosphate to form 1-acyl-sn-glycerol 3-phosphate (lysophosphatidic acid or LPA). Third, the enzyme 1-acyl-sn-glycerol-3-phosphate acyltransferase converts LPA into phosphatidic acid (PA or 1,2-diacyl-sn-glycerol 3-phosphate) by esterifying an acyl-group to the sn-2 position of the glycerol backbone. PA is then transferred to the inner mitochondrial membrane to continue cardiolipin synthesis. Fourth, magnesium-dependent phosphatidate cytidylyltransferase catalyzes the conversion of PA into CDP-diacylglycerol. Fifth, CDP-diacylglycerol--glycerol-3-phosphate 3-phosphatidyltransferase synthesizes phosphatidylglycerophosphate (PGP). Sixth, phosphatidylglycerophosphatase and protein-tyrosine phosphatase dephosphorylates PGP to form phosphatidylglycerol (PG). Last, cardiolipin synthase catalyzes the synthesis of cardiolipin by transferring a phosphatidyl group from a second CDP-diacylglycerol to PG. It requires a divalent metal cation cofactor.

References
PMID 16678169, PMID 21173190, PMID 22409430, PMID 16460752, PMID 24549054, PMID 7772607, PMID 14702039, PMID 17974005